AGORA2 Escherichia coli 2854350: Geraniol degradation
Organism: Escherichia coli 2854350
4 reactions and 9 genes.

1. geranyl-diphosphate diphosphate-lyase [(3R)-linalool-forming]
   Geranyl diphosphate + H2O <=> (3R)-Linalool + Diphosphate  (cytosol)
   Genes: WP_000424181.1 or EC2854350_RS07205

2. geranial:NAD+ oxidoreductase
   H2O + NAD+ + trans-Citral <=> Geranic acid + 2 H+ + NADH  (cytosol)
   Genes: WP_001289162.1 or WP_001508008.1 or EC2854350_RS20225

3. 3-hydroxy-5-methylhex-4-enoyl-CoA:NAD+ oxidoreductase
   3-Hydroxy-5-methylhex-4-enoyl-CoA + NAD+ <=> 5-Methyl-3-oxo-4-hexenoyl-CoA + H+ + NADH  (cytosol)
   Genes: EC2854350_RS22540 or EC2854350_RS14700

4. 3-hydroxy-3-(4-methylpent-3-en-1-yl)glutaryl-CoA acetate-lyase
   3-Hydroxy-3-(4-methylpent-3-en-1-yl)glutaryl-CoA <=> 7-Methyl-3-oxo-6-octenoyl-CoA + Acetate  (cytosol)
   Genes: EC2854350_RS19435 or WP_000224721.1

Genes: WP_000424181.1, EC2854350_RS07205, WP_001289162.1, WP_001508008.1, EC2854350_RS20225, EC2854350_RS22540, EC2854350_RS14700, EC2854350_RS19435, WP_000224721.1